Oscillatoria-nigro-viridis (paromita98/RECONSTRUCTION-OF-GENOME-SCALE-METABOLIC-MODEL): palmitoleate biosynthesis I (from (5Z)-dodec-5-enoate)
Organism: an organism or community that the file does not name
63 reactions and 7 genes.

1. Dodecanoyl-[acyl-carrier protein]:malonyl-CoA C-acyltransferase(decarboxylating, oxoacyl- and enoyl-reducing) (rxn05324_c0), EC 1.3.1.9
   H+ + NADH + (2E)-Dodecenoyl-[acp] -> NAD + Dodecanoyl-ACP  (cytosol)
   Genes: NC_019729_1_6474350_6475123

2. dodecanoyl-[acyl-carrier-protein]:malonyl-[acyl-carrier-protein] C-acyltransferase (decarboxylating) (rxn05345_c0), EC 2.3.1.179, 2.3.1.41
   H+ + Dodecanoyl-ACP + Malonyl-acyl-carrierprotein- -> CO2 + 3-oxotetradecanoyl-acp + ACP  (cytosol)
   Genes: NC_019729_1_1586408_1585446 or NC_019729_1_2585657_2584425

3. (3R)-3-Hydroxytetradecanoyl-[acyl-carrier-protein]:NADP+ oxidoreductase (rxn05342_c0), EC 1.1.1.100
   NADP + HMA <-> H+ + NADPH + 3-oxotetradecanoyl-acp  (cytosol)
   Genes: NC_019729_1_5991092_5991823

4. Dodecanoyl-[acyl-carrier-protein] hydrolase (rxn06556_c0), EC 3.1.2.21
   H2O + Dodecanoyl-ACP -> H+ + ACP + ddca  (cytosol)
   Genes: NC_019729_1_3265960_3268197 or NC_019729_1_4676274_4674046 or NC_019763_1_259536_257080

5. (3R)-3-Hydroxybutanoyl-[acyl-carrier-protein] hydro-lyase (rxn05329_c0), EC 4.2.1.59, 4.2.1.58, 4.2.1.60, 4.2.1.61
   (R)-3-Hydroxybutanoyl-[acyl-carrier protein] -> H2O + But-2-enoyl-[acyl-carrier protein]  (cytosol)

6. Butyryl-[acyl-carrier protein]:malonyl-CoA C-acyltransferase(decarboxylating, oxoacyl- and enoyl-reducing) (rxn05322_c0), EC 1.3.1.9
   H+ + NADH + But-2-enoyl-[acyl-carrier protein] -> NAD + Butyryl-ACP  (cytosol)
   Genes: NC_019729_1_6474350_6475123

7. butyryl-[acyl-carrier protein]:malonyl-[acyl-carrier-protein] C-acyltransferase (decarboxylating) (rxn05346_c0), EC 2.3.1.179, 2.3.1.41
   H+ + Butyryl-ACP + Malonyl-acyl-carrierprotein- -> CO2 + 3-Oxohexanoyl-[acp] + ACP  (cytosol)
   Genes: NC_019729_1_1586408_1585446 or NC_019729_1_2585657_2584425

8. (3R)-3-Hydroxyhexanoyl-[acyl-carrier-protein]:NADP+ oxidoreductase (rxn05337_c0), EC 1.1.1.100
   NADP + D-3-Hydroxyhexanoyl-[acp] <-> H+ + NADPH + 3-Oxohexanoyl-[acp]  (cytosol)
   Genes: NC_019729_1_5991092_5991823

9. 3-hydroxyacyl-[acyl-carrier-protein] dehydratase (n-C4:0) (rxn07981_c0), EC 4.2.1.59, 4.2.1.58, 4.2.1.60, 4.2.1.61
   (R)-3-Hydroxyacyl-[acyl-carrier protein] <-> H2O + But-2-enoyl-[acyl-carrier protein]  (cytosol)

10. (3R)-3-Hydroxybutanoyl-[acyl-carrier-protein] hydro-lyase (rxn05330_c0), EC 2.3.1.86
   D-3-Hydroxyhexanoyl-[acp] <-> H2O + (2E)-Hexenoyl-[acp]  (cytosol)

11. Hexanoyl-[acyl-carrier protein]:malonyl-CoA C-acyltransferase(decarboxylating, oxoacyl- and enoyl-reducing) (rxn05326_c0), EC 1.3.1.9
   H+ + NADH + (2E)-Hexenoyl-[acp] -> NAD + Hexanoyl-ACP  (cytosol)
   Genes: NC_019729_1_6474350_6475123

12. hexanoyl-[acyl-carrier protein]:malonyl-[acyl-carrier-protein] C-acyltransferase (decarboxylating) (rxn05350_c0), EC 2.3.1.179, 2.3.1.41
   H+ + Hexanoyl-ACP + Malonyl-acyl-carrierprotein- -> CO2 + 3-oxooctanoyl-acp + ACP  (cytosol)
   Genes: NC_019729_1_1586408_1585446 or NC_019729_1_2585657_2584425

13. (3R)-3-Hydroxyoctanoyl-[acyl-carrier-protein]:NADP+ oxidoreductase (rxn05341_c0), EC 1.1.1.100
   NADP + (R)-3-Hydroxyoctanoyl-[acyl-carrier protein] <-> H+ + NADPH + 3-oxooctanoyl-acp  (cytosol)
   Genes: NC_019729_1_5991092_5991823

14. (3R)-3-Hydroxypalmitoyl-[acyl-carrier-protein] hydro-lyase (rxn05332_c0), EC 2.3.1.86
   R-3-hydroxypalmitoyl-acyl-carrierprotein- <-> H2O + (2E)-Hexadecenoyl-[acp]  (cytosol)

15. Hexadecanoyl-[acyl-carrier protein]:malonyl-CoA C-acyltransferase(decarboxylating, oxoacyl- and enoyl-reducing) (rxn05328_c0), EC 1.3.1.9
   H+ + NADH + (2E)-Hexadecenoyl-[acp] -> NAD + hexadecanoyl-acp  (cytosol)
   Genes: NC_019729_1_6474350_6475123

16. trans hexadecenoyl-[acp] reductase (rxn08392_c0), EC 1.3.1.9
   H+ + NADH + (2E)-Hexadecenoyl-[acp] -> NAD + Palmitoyl-ACP  (cytosol)
   Genes: NC_019729_1_6474350_6475123

17. 3-oxoacyl-[acyl-carrier-protein] synthase (n-C18:0) (rxn08001_c0), EC 2.3.1.179, 2.3.1.41
   H+ + Malonyl-acyl-carrierprotein- + Palmitoyl-ACP -> CO2 + ACP + 3-Oxooctadecanoyl-[acyl-carrier protein]  (cytosol)
   Genes: NC_019729_1_2585657_2584425

18. 3-oxoacyl-[acyl-carrier-protein] reductase (n-C18:0) (rxn07992_c0), EC 1.1.1.100
   H+ + NADPH + 3-Oxooctadecanoyl-[acyl-carrier protein] <-> NADP + R-3-Hydroxyoctadecanoyl-acyl-carrierprotein-  (cytosol)
   Genes: NC_019729_1_5991092_5991823

19. 3-hydroxyacyl-[acyl-carrier-protein] dehydratase (n-C18:0) (rxn07979_c0), EC 4.2.1.59, 4.2.1.58, 4.2.1.60, 4.2.1.61
   R-3-Hydroxyoctadecanoyl-acyl-carrierprotein- -> H2O + trans-octadec-2-enoyl-[acyl-carrier protein]  (cytosol)

20. (3R)-3-Hydroxybutanoyl-[acyl-carrier-protein] hydro-lyase (rxn05334_c0), EC 2.3.1.86
   (R)-3-Hydroxyoctanoyl-[acyl-carrier protein] -> H2O + (2E)-Octenoyl-[acp]  (cytosol)

21. Octanoyl-[acyl-carrier protein]:malonyl-CoA C-acyltransferase(decarboxylating, oxoacyl- and enoyl-reducing) (rxn05325_c0), EC 1.3.1.9
   H+ + NADH + (2E)-Octenoyl-[acp] -> NAD + Octanoyl-ACP  (cytosol)
   Genes: NC_019729_1_6474350_6475123

22. Octanoyl-[acyl-carrier protein]:malonyl-[acyl-carrier-protein] C-acyltransferase (decarboxylating) (rxn05343_c0), EC 2.3.1.179, 2.3.1.41
   H+ + Octanoyl-ACP + Malonyl-acyl-carrierprotein- -> CO2 + 3-oxodecanoyl-acp + ACP  (cytosol)
   Genes: NC_019729_1_1586408_1585446 or NC_019729_1_2585657_2584425

23. (3R)-3-Hydroxydecanoyl-[acyl-carrier-protein]:NADP+ oxidoreductase (rxn05338_c0), EC 1.1.1.100
   H+ + NADPH + 3-oxodecanoyl-acp -> NADP + (R)-3-Hydroxydecanoyl-[acyl-carrier protein]  (cytosol)
   Genes: NC_019729_1_5991092_5991823

24. (3R)-3-Hydroxybutanoyl-[acyl-carrier-protein] hydro-lyase (rxn05333_c0), EC 2.3.1.86
   (R)-3-Hydroxydecanoyl-[acyl-carrier protein] <-> H2O + (2E)-Decenoyl-[acp]  (cytosol)

25. Decanoyl-[acyl-carrier protein]:malonyl-CoA C-acyltransferase(decarboxylating, oxoacyl- and enoyl-reducing) (rxn05327_c0), EC 1.3.1.9
   H+ + NADH + (2E)-Decenoyl-[acp] -> NAD + Decanoyl-ACP  (cytosol)
   Genes: NC_019729_1_6474350_6475123

26. Decanoyl-[acyl-carrier protein]:malonyl-[acyl-carrier-protein] C-acyltransferase (decarboxylating) (rxn05348_c0), EC 2.3.1.179, 2.3.1.41
   H+ + Decanoyl-ACP + Malonyl-acyl-carrierprotein- -> CO2 + 3-oxododecanoyl-acp + ACP  (cytosol)
   Genes: NC_019729_1_1586408_1585446 or NC_019729_1_2585657_2584425

27. (3R)-3-Hydroxydodecanoyl-[acyl-carrier-protein]:NADP+ oxidoreductase (rxn05340_c0), EC 1.1.1.100
   NADP + D-3-Hydroxydodecanoyl-[acp] <-> H+ + NADPH + 3-oxododecanoyl-acp  (cytosol)
   Genes: NC_019729_1_5991092_5991823

28. fatty-acyl-ACP hydrolase (rxn08433_c0), EC 3.1.2.14
   H2O + Decanoyl-ACP -> H+ + ACP + Decanoate  (cytosol)

29. fatty-acyl-ACP hydrolase (rxn08438_c0), EC 3.1.2.14
   H2O + Octanoyl-ACP -> H+ + ACP + octanoate  (cytosol)

30. (3R)-3-Hydroxypalmitoyl-[acyl-carrier-protein] hydro-lyase (rxn05335_c0), EC 2.3.1.86
   HMA <-> H2O + (2E)-Tetradecenoyl-[acp]  (cytosol)

31. Tetradecanoyl-[acyl-carrier protein]:malonyl-CoA C-acyltransferase(decarboxylating, oxoacyl- and enoyl-reducing) (rxn05323_c0), EC 1.3.1.9
   H+ + NADH + (2E)-Tetradecenoyl-[acp] -> NAD + Myristoyl-ACP  (cytosol)
   Genes: NC_019729_1_6474350_6475123

32. Tetradecanoyl-[acyl-carrier protein]:malonyl-[acyl-carrier-protein] C-acyltransferase (decarboxylating) (rxn05344_c0), EC 2.3.1.179, 2.3.1.41
   H+ + Myristoyl-ACP + Malonyl-acyl-carrierprotein- -> CO2 + 3-oxohexadecanoyl-acp + ACP  (cytosol)
   Genes: NC_019729_1_1586408_1585446 or NC_019729_1_2585657_2584425

33. (3R)-3-Hydroxypalmitoyl-[acyl-carrier-protein]:NADP+ oxidoreductase (rxn05336_c0), EC 1.1.1.100
   NADP + R-3-hydroxypalmitoyl-acyl-carrierprotein- <-> H+ + NADPH + 3-oxohexadecanoyl-acp  (cytosol)
   Genes: NC_019729_1_5991092_5991823

34. fatty-acyl-ACP hydrolase (rxn08434_c0), EC 3.1.2.14
   H2O + Myristoyl-ACP -> H+ + ACP + Myristic acid  (cytosol)

35. (3R)-3-Hydroxybutanoyl-[acyl-carrier protein]:NADP+ oxidoreductase (rxn05339_c0), EC 1.1.1.100
   NADP + (R)-3-Hydroxybutanoyl-[acyl-carrier protein] <-> H+ + NADPH + Acetoacetyl-ACP  (cytosol)
   Genes: NC_019729_1_5991092_5991823

36. acyl-[acyl-carrier-protein]:NAD+ oxidoreductase (rxn05994_c0), EC 1.3.1.9
   H+ + NADH + trans-2,3-Dehydroacyl-[acyl-carrier protein] -> NAD + Acyl-[acyl-carrier protein]  (cytosol)
   Genes: NC_019729_1_6474350_6475123

37. (3R)-3-Hydroxypalmitoyl-[acyl-carrier protein] hydro-lyase (rxn06698_c0), EC 4.2.1.59, 4.2.1.58, 4.2.1.60, 4.2.1.61
   R-3-hydroxypalmitoyl-acyl-carrierprotein- <-> H2O + 2-Hexadecenoyl-[acyl-carrier protein]  (cytosol)

38. rxn07579 (rxn07579_c0), EC 1.3.1.9
   H+ + NADH + (2E)-Octadecenoyl-[acp] -> NAD + Stearoyl-[acyl-carrier protein]  (cytosol)
   Genes: NC_019729_1_6474350_6475123

39. RXN-9548 (rxn34724_c0), EC 3.1.2.14
   H2O + Stearoyl-[acyl-carrier protein] -> H+ + ACP + ocdca  (cytosol)

40. 3-oxoacyl-[acyl-carrier-protein] synthase (n-C12:1) (rxn07997_c0), EC 2.3.1.179, 2.3.1.41
   H+ + Malonyl-acyl-carrierprotein- + cis-dec-3-enoyl-[acyl-carrier protein] -> CO2 + ACP + 3-oxo-cis-dodec-5-enoyl-[acyl-carrier protein]  (cytosol)
   Genes: NC_019729_1_2585657_2584425

41. 3-oxoacyl-[acyl-carrier-protein] reductase (n-C12:1) (rxn07987_c0), EC 1.1.1.100
   H+ + NADPH + 3-oxo-cis-dodec-5-enoyl-[acyl-carrier protein] <-> NADP + (R)-3-hydroxy-cis-dodec-5-enoyl-[acyl-carrier protein]  (cytosol)
   Genes: NC_019729_1_5991092_5991823

42. 3-hydroxyacyl-[acyl-carrier-protein] dehydratase (n-C12:1) (rxn07976_c0), EC 4.2.1.59, 4.2.1.58, 4.2.1.60, 4.2.1.61
   (R)-3-hydroxy-cis-dodec-5-enoyl-[acyl-carrier protein] -> H2O + trans-3-cis-5-dodecenoyl-[acyl-carrier protein]  (cytosol)

43. enoyl-[acyl-carrier-protein] reductase (NADH) (n-C12:1) (rxn08386_c0), EC 1.3.1.9
   H+ + NADH + trans-3-cis-5-dodecenoyl-[acyl-carrier protein] <-> NAD + cis-dodec-5-enoyl-[acyl-carrier protein]  (cytosol)
   Genes: NC_019729_1_6474350_6475123

44. 3-oxoacyl-[acyl-carrier-protein] synthase (n-C14:1) (rxn07998_c0), EC 2.3.1.179, 2.3.1.41
   H+ + Malonyl-acyl-carrierprotein- + cis-dodec-5-enoyl-[acyl-carrier protein] -> CO2 + ACP + 3-oxo-cis-myristol-7-eoyl-[acyl-carrier protein]  (cytosol)
   Genes: NC_019729_1_2585657_2584425

45. 3-oxoacyl-[acyl-carrier-protein] reductase (n-C14:1) (rxn07989_c0), EC 1.1.1.100
   H+ + NADPH + 3-oxo-cis-myristol-7-eoyl-[acyl-carrier protein] <-> NADP + (R)-3-hydroxy-cis-myristol-7-eoyl-[acyl-carrier protein]  (cytosol)
   Genes: NC_019729_1_5991092_5991823

46. 3-hydroxyacyl-[acyl-carrier-protein] dehydratase (n-C14:1) (rxn07977_c0), EC 4.2.1.59, 4.2.1.58, 4.2.1.60, 4.2.1.61
   (R)-3-hydroxy-cis-myristol-7-eoyl-[acyl-carrier protein] -> H2O + trans-3-cis-7-myristoleoyl-[acyl-carrier protein]  (cytosol)

47. enoyl-[acyl-carrier-protein] reductase (NADH) (n-C14:1) (rxn08390_c0), EC 1.3.1.9
   H+ + NADH + trans-3-cis-7-myristoleoyl-[acyl-carrier protein] <-> NAD + Tetradecenoyl-ACP  (cytosol)
   Genes: NC_019729_1_6474350_6475123

48. 3-oxoacyl-[acyl-carrier-protein] synthase (n-C16:1) (rxn08000_c0), EC 2.3.1.179, 2.3.1.41
   H+ + Malonyl-acyl-carrierprotein- + Tetradecenoyl-ACP -> CO2 + ACP + 3-oxo-cis-palm-9-eoyl-[acyl-carrier protein]  (cytosol)
   Genes: NC_019729_1_2585657_2584425

49. 3-oxoacyl-[acyl-carrier-protein] reductase (n-C16:1) (rxn07991_c0), EC 1.1.1.100
   H+ + NADPH + 3-oxo-cis-palm-9-eoyl-[acyl-carrier protein] <-> NADP + (R)-3-hydroxy-cis-palm-9-eoyl-[acyl-carrier protein]  (cytosol)
   Genes: NC_019729_1_5991092_5991823

50. 3-hydroxyacyl-[acyl-carrier-protein] dehydratase (n-C16:1) (rxn07978_c0), EC 4.2.1.59, 4.2.1.58, 4.2.1.60, 4.2.1.61
   (R)-3-hydroxy-cis-palm-9-eoyl-[acyl-carrier protein] -> H2O + trans-3-cis-9-palmitoleoyl-[acyl-carrier protein]  (cytosol)

51. enoyl-[acyl-carrier-protein] reductase (NADH) (n-C16:1) (rxn08394_c0), EC 1.3.1.9
   H+ + NADH + trans-3-cis-9-palmitoleoyl-[acyl-carrier protein] <-> NAD + Hexadecenoyl-ACP  (cytosol)
   Genes: NC_019729_1_6474350_6475123

52. 3-oxoacyl-[acyl-carrier-protein] synthase (n-C18:1) (rxn08002_c0), EC 2.3.1.179, 2.3.1.41
   H+ + Malonyl-acyl-carrierprotein- + Hexadecenoyl-ACP -> CO2 + ACP + 3-oxo-cis-vacc-11-enoyl-[acyl-carrier protein]  (cytosol)
   Genes: NC_019729_1_2585657_2584425

53. 3-oxoacyl-[acyl-carrier-protein] reductase (n-C18:1) (rxn07993_c0), EC 1.1.1.100
   H+ + NADPH + 3-oxo-cis-vacc-11-enoyl-[acyl-carrier protein] <-> NADP + (R)-3-hydroxy-cis-vacc-11-enoyl-[acyl-carrier protein]  (cytosol)
   Genes: NC_019729_1_5991092_5991823

54. 3-hydroxyacyl-[acyl-carrier-protein] dehydratase (n-C18:1) (rxn07980_c0), EC 4.2.1.59, 4.2.1.58, 4.2.1.60, 4.2.1.61
   (R)-3-hydroxy-cis-vacc-11-enoyl-[acyl-carrier protein] -> H2O + trans-3-cis-11-vacceoyl-[acyl-carrier protein]  (cytosol)

55. enoyl-[acyl-carrier-protein] reductase (NADH) (n-C18:1) (rxn08398_c0), EC 1.3.1.9
   H+ + NADH + trans-3-cis-11-vacceoyl-[acyl-carrier protein] <-> NAD + Octadecenoyl-ACP  (cytosol)
   Genes: NC_019729_1_6474350_6475123

56. fatty-acyl-ACP hydrolase (rxn09456_c0), EC 3.1.2.14
   H2O + Octadecanoyl-ACP -> H+ + ACP + ocdca  (cytosol)

57. b-ketoacyl synthetase (Iso-C14:0) (rxn13667_c0), EC 2.3.1.179, 2.3.1.41
   12 H+ + 8 NADPH + 4 Malonyl-acyl-carrierprotein- + Iso-C6:0 ACP -> 4 H2O + 4 CO2 + 8 NADP + 4 ACP + Iso-C14:0 ACP  (cytosol)
   Genes: NC_019729_1_2585657_2584425

58. b-ketoacyl synthetase (Iso-C15:0) (rxn13668_c0), EC 2.3.1.179, 2.3.1.41
   12 H+ + 8 NADPH + 4 Malonyl-acyl-carrierprotein- + Iso-C7:0 ACP -> 4 H2O + 4 CO2 + 8 NADP + 4 ACP + iso-C15:0 ACP  (cytosol)
   Genes: NC_019729_1_2585657_2584425

59. b-ketoacyl synthetase (C15:0) (rxn13669_c0), EC 2.3.1.179, 2.3.1.41
   15 H+ + 10 NADPH + 5 Malonyl-acyl-carrierprotein- + Fatty Acid (n-C5:0 ACP) -> 5 H2O + 5 CO2 + 10 NADP + 5 ACP + pentadecanoyl-ACP (n-C15:0ACP)  (cytosol)
   Genes: NC_019729_1_2585657_2584425

60. b-ketoacyl synthetase (Iso-C16:0) (rxn13671_c0), EC 2.3.1.179, 2.3.1.41
   15 H+ + 10 NADPH + 5 Malonyl-acyl-carrierprotein- + Iso-C6:0 ACP -> 5 H2O + 5 CO2 + 10 NADP + 5 ACP + Iso-C16:0 ACP  (cytosol)
   Genes: NC_019729_1_2585657_2584425

61. b-ketoacyl synthetase (C17:0) (rxn13673_c0), EC 2.3.1.179, 2.3.1.41
   18 H+ + 12 NADPH + 6 Malonyl-acyl-carrierprotein- + Fatty Acid (n-C5:0 ACP) -> 6 H2O + 6 CO2 + 12 NADP + 6 ACP + heptadecanoyl-ACP (n-C17:0ACP)  (cytosol)
   Genes: NC_019729_1_2585657_2584425

62. MALONYL-ACPDECARBOX-RXN (rxn27984_c0), EC 2.3.1.179, 2.3.1.41
   H+ + Malonyl-acyl-carrierprotein- -> CO2 + Acetyl-ACP  (cytosol)
   Genes: NC_019729_1_2585657_2584425

63. Acyl-[acyl-carrier-protein]:malonyl-[acyl-carrier-protein] C-acyltransferase (decarboxylating) (rxn05347_c0), EC 2.3.1.179, 2.3.1.41
   H+ + Malonyl-acyl-carrierprotein- + Acetyl-ACP -> CO2 + Acetoacetyl-ACP + ACP  (cytosol)
   Genes: NC_019729_1_1586408_1585446 or NC_019729_1_2585657_2584425